Path2Models BMID000000142378: beta-Alanine metabolism
Organism: Sulfurospirillum barnesii (strain ATCC 700032 / DSM 10660 / SES-3)
2 reactions and 2 genes.
The model assigns no subsystems; reactions are grouped by the KEGG pathway of their KEGG reaction, so a group may be only a fragment of its pathway. Arrows are two-way because the pipeline did not curate directions.

reaction | equation | compartment | EC | gene rule | PMID
(R)-Pantoate:beta-alanine ligase (AMP-forming) | H(+) + diphosphate(3-) + AMP + (R)-pantothenate <-> beta-alanine zwitterion + ATP + (R)-pantoate | intracellular | 6.3.2.1 | Sulba_0481 | -
L-aspartate 1-carboxy-lyase (beta-alanine-forming) | H(+) + L-aspartate(1-) <-> CO(2) + beta-alanine zwitterion | intracellular | 4.1.1.11, 4.1.1.15 | Sulba_2052 | -

Genes: Sulba_0481, Sulba_2052